SRR9222218.asm1 (Gibbons-Lab/2021_microbiome_course_data): Cell Envelope Biosynthesis, Cellulose Metabolism
Organism: an organism or community that the file does not name
3 reactions and 1 gene.
The model file names no subsystems; reactions are grouped by the subsystem or pathway that their identifiers have in BiGG, VMH, KEGG or MetaCyc, so a group may be only a fragment of its pathway.

1. Cellulose synthase  UDP forming (CELLS)
   H2O [cytosol] + 4 UDPglucose [cytosol] => Cellulose (n=4 repeating units) [periplasm] + 4 H+ [cytosol] + 4 UDP [cytosol]

2. Endo 1 4 D glucanase cellolose (CELASEpp)
   Cellulose (n=4 repeating units) + H2O => 2 Cellobiose  (periplasm)

3. Beta glucosidase  periplasmic (BGLApp)
   Cellobiose + H2O => 2 D-Glucose  (periplasm)
   Genes: k141_231_78